A KEGG organism pathway
Organism: Mustela putorius furo (domestic ferret) (Eukaryotes > Animals > Mammals > Carnivora) (part 2 of 14)
Projected from a reference pathway through KEGG orthologs, so not all of it need apply to this organism.

Reaction sequence 5
8. (GlcNAc)2 (Man)5 (PP-Dol)1 <=> (GlcNAc)2 (Man)6 (PP-Dol)1. Dolichyl phosphate D-mannose + G00006 <=> Dolichyl phosphate + G10595 (R06258, EC 2.4.1.258). Catalysed by alpha-1,3-mannosyltransferase: ALG3 (101674865).
9. (GlcNAc)2 (Man)6 (PP-Dol)1 <=> (GlcNAc)2 (Man)7 (PP-Dol)1. Dolichyl phosphate D-mannose + G10595 <=> Dolichyl phosphate + G10596 (R06259, EC 2.4.1.259). Catalysed by alpha-1,2-mannosyltransferase: ALG9 (101673932).
10. (GlcNAc)2 (Man)7 (PP-Dol)1 <=> (GlcNAc)2 (Man)8 (PP-Dol)1. Dolichyl phosphate D-mannose + G10596 <=> Dolichyl phosphate + G10597 (R06260, EC 2.4.1.260). Catalysed by alpha-1,6-mannosyltransferase: ALG12 (101676994).
11. (GlcNAc)2 (Man)8 (PP-Dol)1 <=> (GlcNAc)2 (Man)9 (PP-Dol)1. Dolichyl phosphate D-mannose + G10597 <=> Dolichyl phosphate + G00007 (R06261, EC 2.4.1.261). Catalysed by alpha-1,2-mannosyltransferase: ALG9.
12. From the substrate of step 1: Dolichyl phosphate <=> Dolichyl beta-D-glucosyl phosphate. UDP-glucose + Dolichyl phosphate <=> UDP + Dolichyl beta-D-glucosyl phosphate (R01005, EC 2.4.1.117). Catalysed by dolichyl-phosphate beta-glucosyltransferase: ALG5 (101678133).
13. Dolichyl beta-D-glucosyl phosphate + (GlcNAc)2 (Man)9 (PP-Dol)1 <=> (Glc)1 (GlcNAc)2 (Man)9 (PP-Dol)1. Dolichyl D-glucosyl phosphate + G00007 <=> Dolichyl phosphate + G10598 (R06262, EC 2.4.1.267). Catalysed by alpha-1,3-glucosyltransferase: ALG6 (101691756).
14. (Glc)1 (GlcNAc)2 (Man)9 (PP-Dol)1 <=> (Glc)2 (GlcNAc)2 (Man)9 (PP-Dol)1. Dolichyl D-glucosyl phosphate + G10598 <=> Dolichyl phosphate + G10599 (R06263, EC 2.4.1.265). Catalysed by alpha-1,3-glucosyltransferase: ALG8 (101690026).
15. (Glc)2 (GlcNAc)2 (Man)9 (PP-Dol)1 <=> (Glc)3 (GlcNAc)2 (Man)9 (PP-Dol)1. Dolichyl D-glucosyl phosphate + G10599 <=> Dolichyl phosphate + G00008 (R06264, EC 2.4.1.256). Catalysed by alpha-1,2-glucosyltransferase: ALG10 (101680548).

Reaction sequence 6
1. Acetyl-CoA + Oxaloacetate <=> Citrate. Citrate + CoA <=> Acetyl-CoA + H2O + Oxaloacetate (R00351, EC 2.3.3.1). Catalysed by citrate synthase: CS (101686728).
2. Citrate <=> Isocitrate. Citrate <=> cis-Aconitate + H2O (R01325, EC 4.2.1.3). Catalysed by aconitate hydratase: ACO2 (101682178), ACO1 (101691360). Then: Isocitrate <=> cis-Aconitate + H2O (R01900, EC 4.2.1.3). Catalysed by aconitate hydratase: ACO2, ACO1. Alternatively: Citrate <=> Isocitrate (R01324, EC 4.2.1.3). Catalysed by aconitate hydratase: ACO2, ACO1.
3. Isocitrate <=> 2-Oxoglutarate. Isocitrate + NADP+ <=> Oxalosuccinate + NADPH + H+ (R01899, EC 1.1.1.42). Catalysed by isocitrate dehydrogenase: IDH2 (101681001), IDH1 (101682823). Then: Oxalosuccinate <=> 2-Oxoglutarate + CO2 (R00268, EC 1.1.1.42). Catalysed by isocitrate dehydrogenase: IDH2, IDH1. Alternatively: Isocitrate + NADP+ <=> 2-Oxoglutarate + CO2 + NADPH + H+ (R00267, EC 1.1.1.42). Catalysed by isocitrate dehydrogenase: IDH2, IDH1. Alternatively: Isocitrate + NAD+ <=> 2-Oxoglutarate + CO2 + NADH + H+ (R00709, EC 1.1.1.41). Catalysed by isocitrate dehydrogenase (NAD+): 101674496, IDH3B (101675188), IDH3G (101679876), 101687851, IDH3A (106004696).
4. 2-Oxoglutarate + Enzyme N6-(lipoyl)lysine => [Dihydrolipoyllysine-residue succinyltransferase] S-succinyldihydrolipoyllysine. 2-Oxoglutarate + Thiamin diphosphate <=> 3-Carboxy-1-hydroxypropyl-ThPP + CO2 (R00621, EC 1.2.4.2). Catalysed by 2-oxoglutarate dehydrogenase E1 component: OGDHL (101679614), OGDH (101682324). Then: 3-Carboxy-1-hydroxypropyl-ThPP + Enzyme N6-(lipoyl)lysine <=> [Dihydrolipoyllysine-residue succinyltransferase] S-succinyldihydrolipoyllysine + Thiamin diphosphate (R03316, EC 1.2.4.2). Catalysed by 2-oxoglutarate dehydrogenase E1 component: OGDHL, OGDH. Alternatively: 2-Oxoglutarate + Enzyme N6-(lipoyl)lysine <=> [Dihydrolipoyllysine-residue succinyltransferase] S-succinyldihydrolipoyllysine + CO2 (R01700, EC 1.2.4.2). Catalysed by 2-oxoglutarate dehydrogenase E1 component: OGDHL, OGDH.
5. [Dihydrolipoyllysine-residue succinyltransferase] S-succinyldihydrolipoyllysine => Succinyl-CoA + Enzyme N6-(dihydrolipoyl)lysine. Succinyl-CoA + Enzyme N6-(dihydrolipoyl)lysine <=> CoA + [Dihydrolipoyllysine-residue succinyltransferase] S-succinyldihydrolipoyllysine (R02570, EC 2.3.1.61). Catalysed by 2-oxoglutarate dehydrogenase E2 component (dihydrolipoamide succinyltransferase): DLST (101690388).
6. Enzyme N6-(dihydrolipoyl)lysine <=> Enzyme N6-(lipoyl)lysine. Enzyme N6-(dihydrolipoyl)lysine + NAD+ <=> Enzyme N6-(lipoyl)lysine + NADH + H+ (R07618, EC 1.8.1.4). Catalysed by dihydrolipoyl dehydrogenase: DLD (101675639).
7. Succinyl-CoA <=> Succinate. GTP + Succinate + CoA <=> GDP + Orthophosphate + Succinyl-CoA (R00432, EC 6.2.1.4). Catalysed by succinyl-CoA synthetase alpha subunit: SUCLG1 (101692756); succinyl-CoA synthetase beta subunit: SUCLG2 (101677604), SUCLA2 (101687052). Alternatively: ITP + Succinate + CoA <=> IDP + Orthophosphate + Succinyl-CoA (R00727, EC 6.2.1.4). Catalysed by succinyl-CoA synthetase alpha subunit: SUCLG1; succinyl-CoA synthetase beta subunit: SUCLG2, SUCLA2.
8. Succinate <=> Fumarate. Quinone + Succinate <=> Hydroquinone + Fumarate (R02164, EC 1.3.5.1). Catalysed by succinate dehydrogenase (ubiquinone) flavoprotein subunit: SDHA (101678731); succinate dehydrogenase (ubiquinone) iron-sulfur subunit: SDHB (101692858); succinate dehydrogenase (ubiquinone) cytochrome b560 subunit: SDHC (101680264), 101685355; succinate dehydrogenase (ubiquinone) membrane anchor subunit: SDHD (101694292).
9. Fumarate <=> (S)-Malate. (S)-Malate <=> Fumarate + H2O (R01082, EC 4.2.1.2). Catalysed by fumarate hydratase, class II: FH (101683781).
10. (S)-Malate <=> Oxaloacetate. (S)-Malate + NAD+ <=> Oxaloacetate + NADH + H+ (R00342, EC 1.1.1.37). Catalysed by malate dehydrogenase: MDH1 (101676248); malate dehydrogenase: MDH2 (101674447).

Reaction sequence 7
1. beta-D-Glucose 6-phosphate <=> D-Glucono-1,5-lactone 6-phosphate. beta-D-Glucose 6-phosphate + NADP+ <=> D-Glucono-1,5-lactone 6-phosphate + NADPH + H+ (R02736, EC 1.1.1.363, 1.1.1.49). Catalysed by glucose-6-phosphate 1-dehydrogenase: G6PD (101671938); hexose-6-phosphate dehydrogenase: H6PD (101678627). Alternatively: beta-D-Glucose 6-phosphate + NAD+ <=> D-Glucono-1,5-lactone 6-phosphate + NADH + H+ (R10907, EC 1.1.1.363). Catalysed by glucose-6-phosphate 1-dehydrogenase: G6PD.
2. D-Glucono-1,5-lactone 6-phosphate <=> 6-Phospho-D-gluconate. D-Glucono-1,5-lactone 6-phosphate + H2O <=> 6-Phospho-D-gluconate (R02035, EC 3.1.1.31). Catalysed by 6-phosphogluconolactonase: PGLS (101694521); hexose-6-phosphate dehydrogenase: H6PD.
3. 6-Phospho-D-gluconate <=> D-Ribulose 5-phosphate. 6-Phospho-D-gluconate + NADP+ <=> D-Ribulose 5-phosphate + CO2 + NADPH + H+ (R01528, EC 1.1.1.44). Catalysed by 6-phosphogluconate dehydrogenase: PGD (101680821). Alternatively: 6-Phospho-D-gluconate + NAD+ <=> D-Ribulose 5-phosphate + CO2 + NADH + H+ (R10221, EC 1.1.1.343). Catalysed by 6-phosphogluconate dehydrogenase: PGD.
4. D-Ribulose 5-phosphate <=> D-Xylulose 5-phosphate (R01529, EC 5.1.3.1). Catalysed by ribulose-phosphate 3-epimerase: RPE (101677052), 101683047.
5. From the product of step 3: D-Ribulose 5-phosphate <=> D-Ribose 5-phosphate. D-Ribose 5-phosphate <=> D-Ribulose 5-phosphate (R01056, EC 5.3.1.6). Catalysed by ribose 5-phosphate isomerase A: RPIA (101690037).
6. D-Ribose 5-phosphate + D-Xylulose 5-phosphate <=> Sedoheptulose 7-phosphate + D-Glyceraldehyde 3-phosphate. Sedoheptulose 7-phosphate + D-Glyceraldehyde 3-phosphate <=> D-Ribose 5-phosphate + D-Xylulose 5-phosphate (R01641, EC 2.2.1.1). Catalysed by transketolase: TKTL2 (101682972), TKTL1 (101688201), TKT (101691250).
7. Sedoheptulose 7-phosphate + D-Glyceraldehyde 3-phosphate <=> D-Erythrose 4-phosphate + D-Fructose 6-phosphate (R08575, EC 2.2.1.2). Catalysed by transaldolase: TALDO1 (101672346).
8. D-Erythrose 4-phosphate + D-Xylulose 5-phosphate <=> D-Fructose 6-phosphate + D-Glyceraldehyde 3-phosphate. D-Fructose 6-phosphate + D-Glyceraldehyde 3-phosphate <=> D-Erythrose 4-phosphate + D-Xylulose 5-phosphate (R01067, EC 2.2.1.1). Catalysed by transketolase: TKTL2, TKTL1, TKT.
9. D-Fructose 6-phosphate <=> alpha-D-Glucose 6-phosphate. alpha-D-Glucose 6-phosphate <=> D-Fructose 6-phosphate (R13199, EC 5.3.1.9). Catalysed by glucose-6-phosphate isomerase: GPI (101690134).
10. alpha-D-Glucose 6-phosphate <=> beta-D-Glucose 6-phosphate (R02739, EC 5.3.1.9). Catalysed by glucose-6-phosphate isomerase: GPI.

Reaction sequence 8
1. alpha-D-Glucose <=> alpha-D-Glucose 6-phosphate. ATP + alpha-D-Glucose <=> ADP + alpha-D-Glucose 6-phosphate (R01786, EC 2.7.1.1, 2.7.1.2). Catalysed by hexokinase: HK1 (101671479), HK3 (101671950), HKDC1 (101672779), HK2 (101685139); glucokinase: GCK (101680613). Alternatively: alpha-D-Glucose + ADP <=> alpha-D-Glucose 6-phosphate + AMP (R09085, EC 2.7.1.147). Catalysed by ADP-dependent glucokinase: ADPGK (101675628).
2. alpha-D-Glucose 6-phosphate <=> D-Fructose 6-phosphate. Reaction R13199 (GPI), as in step 9 of reaction sequence 7.
3. D-Fructose 6-phosphate <=> D-Fructose 1,6-bisphosphate. ATP + D-Fructose 6-phosphate <=> ADP + D-Fructose 1,6-bisphosphate (R00756, EC 2.7.1.11). Catalysed by 6-phosphofructokinase 1: PFKP (101675626), PFKL (101685727), PFKM (101688513).
4. D-Fructose 1,6-bisphosphate <=> Glycerone phosphate + D-Glyceraldehyde 3-phosphate (R01068, EC 4.1.2.13). Catalysed by fructose-bisphosphate aldolase, class I: ALDOB (101672579), ALDOA (101679550), ALDOC (101686529).
5. Glycerone phosphate <=> D-Glyceraldehyde 3-phosphate. D-Glyceraldehyde 3-phosphate <=> Glycerone phosphate (R01015, EC 5.3.1.1). Catalysed by triosephosphate isomerase (TIM): TPI1 (101680423).
6. D-Glyceraldehyde 3-phosphate <=> 3-Phospho-D-glyceroyl phosphate. D-Glyceraldehyde 3-phosphate + Orthophosphate + NAD+ <=> 3-Phospho-D-glyceroyl phosphate + NADH + H+ (R01061, EC 1.2.1.12). Catalysed by glyceraldehyde 3-phosphate dehydrogenase (phosphorylating): 101678240, 101689872, 101690244, GAPDH (101694263); glyceraldehyde-3-phosphate dehydrogenase (phosphorylating), spermatogenic: GAPDHS (101686510).
7. 3-Phospho-D-glyceroyl phosphate <=> 3-Phospho-D-glycerate. ATP + 3-Phospho-D-glycerate <=> ADP + 3-Phospho-D-glyceroyl phosphate (R01512, EC 2.7.2.3). Catalysed by phosphoglycerate kinase: PGK1 (101670621), PGK2 (101676684).
8. 3-Phospho-D-glycerate <=> 2-Phospho-D-glycerate. 2-Phospho-D-glycerate <=> 3-Phospho-D-glycerate (R01518, EC 5.4.2.11). Catalysed by 2,3-bisphosphoglycerate-dependent phosphoglycerate mutase: PGAM1 (101671017), PGAM2 (101687921); bisphosphoglycerate/phosphoglycerate mutase: BPGM (101674272).
9. 2-Phospho-D-glycerate <=> Phosphoenolpyruvate. 2-Phospho-D-glycerate <=> Phosphoenolpyruvate + H2O (R00658, EC 4.2.1.11). Catalysed by enolase 1/2/3: ENO3 (101674624), ENO2 (101679228), ENO1 (101680330); enolase 4: ENO4 (101672881).
10. Phosphoenolpyruvate <=> Pyruvate. ATP + Pyruvate <=> ADP + Phosphoenolpyruvate (R00200, EC 2.7.1.40). Catalysed by pyruvate kinase: PKM (101680889); pyruvate kinase isozymes R/L: PKLR (101671035).

Reaction sequence 9
1. Dolichyl phosphate D-mannose + [Protein]-L-serine <=> (Man)1 (Ser/Thr)1. Dolichyl phosphate D-mannose + [Protein]-L-serine <=> Dolichyl phosphate + G13027 (R07620, EC 2.4.1.109). Catalysed by dolichyl-phosphate-mannose-protein mannosyltransferase: POMT2 (101671153), POMT1 (101684917).
2. (Man)1 (Ser/Thr)1 <=> (GlcNAc)1 (Man)1 (Ser/Thr)1. UDP-N-acetyl-D-glucosamine + G13027 <=> UDP + G13087 (R11407, EC 2.4.1.312). Catalysed by protein O-mannose beta-1,4-N-acetylglucosaminyltransferase: POMGNT2 (101680874).
3. (GlcNAc)1 (Man)1 (Ser/Thr)1 <=> O-mannose core M3. G13087 + UDP-N-acetyl-D-galactosamine <=> O-mannose core M3 + UDP (R12292, EC 2.4.1.313). Catalysed by beta-1,3-N-acetylgalactosaminyltransferase 2: B3GALNT2 (101690844).
4. O-mannose core M3 <=> Phospho-core M3. O-mannose core M3 + ATP <=> Phospho-core M3 + ADP (R12293, EC 2.7.1.183). Catalysed by glycoprotein-mannosyl O6-kinase: POMK (101690834).
5. New starting compound: CTP + D-Ribitol 5-phosphate <=> CDP-ribitol. CTP + D-Ribitol 5-phosphate <=> Diphosphate + CDP-ribitol (R02921, EC 2.7.7.40). Catalysed by D-ribitol-5-phosphate cytidylyltransferase: CRPPA (101685841).
6. CDP-ribitol + Phospho-core M3 <=> (GalNAc)1 (GlcNAc)1 (Man)1 (Rib-ol)1 (P)2 (Ser/Thr)1. Phospho-core M3 + CDP-ribitol <=> G13093 + CMP (R12294, EC 2.7.8.-). Catalysed by fukutin: FKTN (101681028).
7. (GalNAc)1 (GlcNAc)1 (Man)1 (Rib-ol)1 (P)2 (Ser/Thr)1 <=> (GalNAc)1 (GlcNAc)1 (Man)1 (Rib-ol)2 (P)3 (Ser/Thr)1. G13093 + CDP-ribitol <=> G13094 + CMP (R12295, EC 2.7.8.-). Catalysed by fukutin-related protein: FKRP (101672499).
8. (GalNAc)1 (GlcNAc)1 (Man)1 (Rib-ol)2 (P)3 (Ser/Thr)1 <=> (GalNAc)1 (GlcNAc)1 (Man)1 (Rib-ol)2 (Xyl)1 (P)3 (Ser/Thr)1. UDP-D-xylose + G13094 <=> UDP + G13095 (R12244, EC 2.4.2.61). Catalysed by alpha-dystroglycan beta1,4-xylosyltransferase: RXYLT1 (101692107).
9. (GalNAc)1 (GlcNAc)1 (Man)1 (Rib-ol)2 (Xyl)1 (P)3 (Ser/Thr)1 <=> (GalNAc)1 (GlcA)1 (GlcNAc)1 (Man)1 (Rib-ol)2 (Xyl)1 (P)3 (Ser/Thr)1. G13095 + UDP-D-glucuronate <=> G13096 + UDP (R12296, EC 2.4.1.-). Catalysed by beta-1,4-glucuronyltransferase 1: B4GAT1 (101674829).
10. (GalNAc)1 (GlcA)1 (GlcNAc)1 (Man)1 (Rib-ol)2 (Xyl)1 (P)3 (Ser/Thr)1 <=> (GalNAc)1 (GlcA)1 (GlcNAc)1 (Man)1 (Rib-ol)2 (Xyl)2 (P)3 (Ser/Thr)1. G13096 + UDP-D-xylose <=> G13097 + UDP (R12297, EC 2.4.2.-). Catalysed by glycosyltransferase-like protein LARGE: LARGE1 (101682057), LARGE2 (101686219).
11. (GalNAc)1 (GlcA)1 (GlcNAc)1 (Man)1 (Rib-ol)2 (Xyl)2 (P)3 (Ser/Thr)1 <=> (GalNAc)1 (GlcA)2 (GlcNAc)1 (Man)1 (Rib-ol)2 (Xyl)2 (P)3 (Ser/Thr)1. G13097 + UDP-D-glucuronate <=> G13098 + UDP (R12298, EC 2.4.1.-). Catalysed by glycosyltransferase-like protein LARGE: LARGE1, LARGE2.

Reaction sequence 10 (genes listed for only part of it)
1. 5-Phospho-alpha-D-ribose 1-diphosphate + L-Glutamine <=> 5-Phosphoribosylamine. 5-Phosphoribosylamine + Diphosphate + L-Glutamate <=> L-Glutamine + 5-Phospho-alpha-D-ribose 1-diphosphate + H2O (R01072, EC 2.4.2.14). Catalysed by amidophosphoribosyltransferase: PPAT (101670122).
2. 5-Phosphoribosylamine <=> 5'-Phosphoribosylglycinamide. ATP + 5-Phosphoribosylamine + Glycine <=> ADP + Orthophosphate + 5'-Phosphoribosylglycinamide (R04144, EC 6.3.4.13). Catalysed by phosphoribosylamine--glycine ligase / phosphoribosylglycinamide formyltransferase / phosphoribosylformylglycinamidine cyclo-ligase: GART (101676521).
3. 5'-Phosphoribosylglycinamide <=> 5'-Phosphoribosyl-N-formylglycinamide. 10-Formyltetrahydrofolate + 5'-Phosphoribosylglycinamide <=> Tetrahydrofolate + 5'-Phosphoribosyl-N-formylglycinamide (R04325, EC 2.1.2.2). Catalysed by phosphoribosylamine--glycine ligase / phosphoribosylglycinamide formyltransferase / phosphoribosylformylglycinamidine cyclo-ligase: GART.
4. 5'-Phosphoribosyl-N-formylglycinamide <=> 2-(Formamido)-N1-(5'-phosphoribosyl)acetamidine. ATP + 5'-Phosphoribosyl-N-formylglycinamide + L-Glutamine + H2O <=> ADP + Orthophosphate + 2-(Formamido)-N1-(5'-phosphoribosyl)acetamidine + L-Glutamate (R04463, EC 6.3.5.3). Catalysed by phosphoribosylformylglycinamidine synthase: PFAS (101691436).
5. 2-(Formamido)-N1-(5'-phosphoribosyl)acetamidine <=> Aminoimidazole ribotide. ATP + 2-(Formamido)-N1-(5'-phosphoribosyl)acetamidine <=> ADP + Orthophosphate + Aminoimidazole ribotide (R04208, EC 6.3.3.1). Catalysed by phosphoribosylamine--glycine ligase / phosphoribosylglycinamide formyltransferase / phosphoribosylformylglycinamidine cyclo-ligase: GART.
6. Aminoimidazole ribotide <=> 5-Carboxyamino-1-(5-phospho-D-ribosyl)imidazole. Reaction R07404. No gene is listed for this step.
7. 5-Carboxyamino-1-(5-phospho-D-ribosyl)imidazole <=> 1-(5-Phospho-D-ribosyl)-5-amino-4-imidazolecarboxylate. Reaction R07405. No gene is listed for this step.
Alternative to steps 6-7: Aminoimidazole ribotide <=> 1-(5-Phospho-D-ribosyl)-5-amino-4-imidazolecarboxylate. 1-(5-Phospho-D-ribosyl)-5-amino-4-imidazolecarboxylate <=> Aminoimidazole ribotide + CO2 (R04209, EC 4.1.1.21). Catalysed by phosphoribosylaminoimidazole carboxylase / phosphoribosylaminoimidazole-succinocarboxamide synthase: PAICS (101670430), 106004002.
8. 1-(5-Phospho-D-ribosyl)-5-amino-4-imidazolecarboxylate <=> 1-(5'-Phosphoribosyl)-5-amino-4-(N-succinocarboxamide)-imidazole. ATP + 1-(5-Phospho-D-ribosyl)-5-amino-4-imidazolecarboxylate + L-Aspartate <=> ADP + Orthophosphate + 1-(5'-Phosphoribosyl)-5-amino-4-(N-succinocarboxamide)-imidazole (R04591, EC 6.3.2.6). Catalysed by phosphoribosylaminoimidazole carboxylase / phosphoribosylaminoimidazole-succinocarboxamide synthase: PAICS, 106004002.
9. 1-(5'-Phosphoribosyl)-5-amino-4-(N-succinocarboxamide)-imidazole <=> 1-(5'-Phosphoribosyl)-5-amino-4-imidazolecarboxamide. 1-(5'-Phosphoribosyl)-5-amino-4-(N-succinocarboxamide)-imidazole <=> Fumarate + 1-(5'-Phosphoribosyl)-5-amino-4-imidazolecarboxamide (R04559, EC 4.3.2.2). Catalysed by adenylosuccinate lyase: ADSL (101691107).
10. 1-(5'-Phosphoribosyl)-5-amino-4-imidazolecarboxamide <=> 1-(5'-Phosphoribosyl)-5-formamido-4-imidazolecarboxamide. 10-Formyltetrahydrofolate + 1-(5'-Phosphoribosyl)-5-amino-4-imidazolecarboxamide <=> Tetrahydrofolate + 1-(5'-Phosphoribosyl)-5-formamido-4-imidazolecarboxamide (R04560, EC 2.1.2.3). Catalysed by phosphoribosylaminoimidazolecarboxamide formyltransferase / IMP cyclohydrolase: 101680390, ATIC (101694556).
11. 1-(5'-Phosphoribosyl)-5-formamido-4-imidazolecarboxamide <=> IMP. IMP + H2O <=> 1-(5'-Phosphoribosyl)-5-formamido-4-imidazolecarboxamide (R01127, EC 3.5.4.10). Catalysed by phosphoribosylaminoimidazolecarboxamide formyltransferase / IMP cyclohydrolase: 101680390, ATIC.

Reaction sequence 11
1. L-Lysine <=> N6-(L-1,3-Dicarboxypropyl)-L-lysine. N6-(L-1,3-Dicarboxypropyl)-L-lysine + NADP+ + H2O <=> L-Lysine + 2-Oxoglutarate + NADPH + H+ (R00716, EC 1.5.1.8). Catalysed by alpha-aminoadipic semialdehyde synthase: AASS (101682519).
2. N6-(L-1,3-Dicarboxypropyl)-L-lysine <=> L-2-Aminoadipate 6-semialdehyde. N6-(L-1,3-Dicarboxypropyl)-L-lysine + NAD+ + H2O <=> L-Glutamate + L-2-Aminoadipate 6-semialdehyde + NADH + H+ (R02313, EC 1.5.1.9). Catalysed by alpha-aminoadipic semialdehyde synthase: AASS.
3. L-2-Aminoadipate 6-semialdehyde <=> L-2-Aminoadipate. L-2-Aminoadipate 6-semialdehyde + NAD+ + H2O <=> L-2-Aminoadipate + NADH + H+ (R03102, EC 1.2.1.31). Catalysed by aldehyde dehydrogenase family 7 member A1: ALDH7A1 (101679297). Alternatively: L-2-Aminoadipate 6-semialdehyde + NADP+ + H2O <=> L-2-Aminoadipate + NADPH + H+ (R03103, EC 1.2.1.31). Catalysed by aldehyde dehydrogenase family 7 member A1: ALDH7A1.
4. L-2-Aminoadipate <=> 2-Oxoadipate. L-2-Aminoadipate + 2-Oxoglutarate <=> 2-Oxoadipate + L-Glutamate (R01939, EC 2.6.1.39). Catalysed by kynurenine/2-aminoadipate aminotransferase: AADAT (101684949).
5. 2-Oxoadipate + Enzyme N6-(lipoyl)lysine => [Dihydrolipoyllysine-residue succinyltransferase] S-glutaryldihydrolipoyllysine. 2-Oxoadipate + Enzyme N6-(lipoyl)lysine <=> [Dihydrolipoyllysine-residue succinyltransferase] S-glutaryldihydrolipoyllysine + CO2 (R01940, EC 1.2.4.-). Catalysed by 2-oxoadipate dehydrogenase E1 component: DHTKD1 (101680862). Alternatively: 2-Oxoadipate + Thiamin diphosphate <=> 4-Carboxy-1-hydroxybutyryl-ThPP + CO2 (R13166, EC 1.2.4.-). Catalysed by 2-oxoadipate dehydrogenase E1 component: DHTKD1. Then: 4-Carboxy-1-hydroxybutyryl-ThPP + Enzyme N6-(lipoyl)lysine <=> [Dihydrolipoyllysine-residue succinyltransferase] S-glutaryldihydrolipoyllysine + Thiamin diphosphate (R13167, EC 1.2.4.-). Catalysed by 2-oxoadipate dehydrogenase E1 component: DHTKD1.
6. [Dihydrolipoyllysine-residue succinyltransferase] S-glutaryldihydrolipoyllysine => Glutaryl-CoA. Glutaryl-CoA + Enzyme N6-(dihydrolipoyl)lysine <=> CoA + [Dihydrolipoyllysine-residue succinyltransferase] S-glutaryldihydrolipoyllysine (R02571, EC 2.3.1.61). Catalysed by 2-oxoglutarate dehydrogenase E2 component (dihydrolipoamide succinyltransferase): DLST.
Alternative to steps 5-6: 2-Oxoadipate <=> Glutaryl-CoA. 2-Oxoadipate + CoA + NAD+ <=> Glutaryl-CoA + CO2 + NADH + H+ (R01933, EC 1.2.1.-). Catalysed by dihydrolipoyl dehydrogenase: DLD; 2-oxoglutarate dehydrogenase E2 component (dihydrolipoamide succinyltransferase): DLST; 2-oxoadipate dehydrogenase E1 component: DHTKD1.
7. New starting compound: Enzyme N6-(dihydrolipoyl)lysine <=> Enzyme N6-(lipoyl)lysine. Reaction R07618 (DLD), as in step 6 of reaction sequence 6.
8. From the product of step 6: Glutaryl-CoA <=> Crotonoyl-CoA. Glutaryl-CoA + Electron-transferring flavoprotein <=> Crotonoyl-CoA + Reduced electron-transferring flavoprotein + CO2 (R02488, EC 1.3.8.6). Catalysed by glutaryl-CoA dehydrogenase: GCDH (101676574).
9. Crotonoyl-CoA <=> (S)-3-Hydroxybutanoyl-CoA. Reaction R03026 (ECHS1, EHHADH, HADHA), as in step 26 of reaction sequence 2.
10. (S)-3-Hydroxybutanoyl-CoA <=> Acetoacetyl-CoA. Reaction R01975 (HADH, EHHADH), as in step 27 of reaction sequence 2.

Reaction sequence 12 (genes listed for only part of it)
1. L-Methionine <=> S-Adenosyl-L-methionine. Orthophosphate + Diphosphate + S-Adenosyl-L-methionine <=> ATP + L-Methionine + H2O (R00177, EC 2.5.1.6). Catalysed by S-adenosylmethionine synthetase: MAT1A (101672070), MAT2A (101674552), MAT2B (101688681).
2. S-Adenosyl-L-methionine <=> S-Adenosylmethioninamine. S-Adenosyl-L-methionine + H+ <=> S-Adenosylmethioninamine + CO2 (R00178, EC 4.1.1.50). Catalysed by S-adenosylmethionine decarboxylase: AMD1 (101671824).
3. S-Adenosylmethioninamine <=> 5'-Methylthioadenosine. S-Adenosylmethioninamine + Putrescine <=> 5'-Methylthioadenosine + Spermidine (R01920, EC 2.5.1.16). Catalysed by spermidine synthase: SRM (101687928).
4. 5'-Methylthioadenosine <=> 5-Methylthio-D-ribose. Reaction R01401. No gene is listed for this step.
5. 5-Methylthio-D-ribose <=> S-Methyl-5-thio-D-ribose 1-phosphate. Reaction R04143. No gene is listed for this step.
Alternative to steps 4-5: 5'-Methylthioadenosine <=> S-Methyl-5-thio-D-ribose 1-phosphate. 5'-Methylthioadenosine + Orthophosphate <=> Adenine + S-Methyl-5-thio-D-ribose 1-phosphate (R01402, EC 2.4.2.28). Catalysed by 5'-methylthioadenosine phosphorylase: MTAP (101673321); purine-nucleoside/S-methyl-5'-thioadenosine phosphorylase / adenosine deaminase: LACC1 (101678782).
6. S-Methyl-5-thio-D-ribose 1-phosphate <=> S-Methyl-5-thio-D-ribulose 1-phosphate (R04420, EC 5.3.1.23). Catalysed by methylthioribose-1-phosphate isomerase: MRI1 (101690709).
7. S-Methyl-5-thio-D-ribulose 1-phosphate <=> 2,3-Diketo-5-methylthiopentyl-1-phosphate. S-Methyl-5-thio-D-ribulose 1-phosphate <=> 2,3-Diketo-5-methylthiopentyl-1-phosphate + H2O (R07392, EC 4.2.1.109). Catalysed by methylthioribulose-1-phosphate dehydratase: APIP (101685991).
8. 2,3-Diketo-5-methylthiopentyl-1-phosphate <=> 2-Hydroxy-3-keto-5-methylthiopentenyl-1-phosphate. Reaction R07393. No gene is listed for this step.
9. 2-Hydroxy-3-keto-5-methylthiopentenyl-1-phosphate <=> 1,2-Dihydroxy-5-(methylthio)pent-1-en-3-one. Reaction R07394. No gene is listed for this step.
Alternative to steps 8-9: 2,3-Diketo-5-methylthiopentyl-1-phosphate <=> 1,2-Dihydroxy-5-(methylthio)pent-1-en-3-one. 2,3-Diketo-5-methylthiopentyl-1-phosphate + H2O <=> 1,2-Dihydroxy-5-(methylthio)pent-1-en-3-one + Orthophosphate (R07395, EC 3.1.3.77). Catalysed by enolase-phosphatase E1: ENOPH1 (101670821).
10. 1,2-Dihydroxy-5-(methylthio)pent-1-en-3-one <=> 4-Methylthio-2-oxobutanoic acid. 1,2-Dihydroxy-5-(methylthio)pent-1-en-3-one + Oxygen <=> 4-Methylthio-2-oxobutanoic acid + Formate (R07364, EC 1.13.11.54). Catalysed by 1,2-dihydroxy-3-keto-5-methylthiopentene dioxygenase: ADI1 (101693165).
11. 4-Methylthio-2-oxobutanoic acid <=> L-Methionine. 4-Methylthio-2-oxobutanoic acid + L-Glutamate <=> L-Methionine + 2-Oxoglutarate (R07396, EC 2.6.1.5). Catalysed by tyrosine aminotransferase: TAT (101674357).

Reaction sequence 13
1. L-Leucine <=> 4-Methyl-2-oxopentanoate. L-Leucine + 2-Oxoglutarate <=> 4-Methyl-2-oxopentanoate + L-Glutamate (R01090, EC 2.6.1.42). Catalysed by branched-chain amino acid aminotransferase: BCAT1 (101672124), BCAT2 (101690052).
2. 4-Methyl-2-oxopentanoate + Enzyme N6-(lipoyl)lysine => [Dihydrolipoyllysine-residue (2-methylpropanoyl)transferase] S-(3-methylbutanoyl)dihydrolipoyllysine. 4-Methyl-2-oxopentanoate + Thiamin diphosphate <=> 3-Methyl-1-hydroxybutyl-ThPP + CO2 (R07601, EC 1.2.4.4). Catalysed by 2-oxoisovalerate dehydrogenase E1 component subunit alpha: BCKDHA (101692241); 2-oxoisovalerate dehydrogenase E1 component subunit beta: BCKDHB (101677860). Then: 3-Methyl-1-hydroxybutyl-ThPP + Enzyme N6-(lipoyl)lysine <=> [Dihydrolipoyllysine-residue (2-methylpropanoyl)transferase] S-(3-methylbutanoyl)dihydrolipoyllysine + Thiamin diphosphate (R07602, EC 1.2.4.4). Catalysed by 2-oxoisovalerate dehydrogenase E1 component subunit alpha: BCKDHA; 2-oxoisovalerate dehydrogenase E1 component subunit beta: BCKDHB.
3. [Dihydrolipoyllysine-residue (2-methylpropanoyl)transferase] S-(3-methylbutanoyl)dihydrolipoyllysine <=> 3-Methylbutanoyl-CoA + Enzyme N6-(dihydrolipoyl)lysine. 3-Methylbutanoyl-CoA + Enzyme N6-(dihydrolipoyl)lysine <=> CoA + [Dihydrolipoyllysine-residue (2-methylpropanoyl)transferase] S-(3-methylbutanoyl)dihydrolipoyllysine (R04097, EC 2.3.1.168). Catalysed by 2-oxoisovalerate dehydrogenase E2 component (dihydrolipoyl transacylase): DBT (101690440).
4. Enzyme N6-(dihydrolipoyl)lysine <=> Enzyme N6-(lipoyl)lysine. Reaction R07618 (DLD), as in step 6 of reaction sequence 6.
5. From the product of step 3: 3-Methylbutanoyl-CoA <=> 3-Methylcrotonyl-CoA. 3-Methylbutanoyl-CoA + FAD <=> 3-Methylcrotonyl-CoA + FADH2 (R04095, EC 1.3.8.4, 1.3.8.7). Catalysed by acyl-CoA dehydrogenase: ACADM; isovaleryl-CoA dehydrogenase: IVD (101675894).
6. 3-Methylcrotonyl-CoA <=> 3-Methylglutaconyl-CoA. ATP + 3-Methylcrotonyl-CoA + HCO3- <=> ADP + Orthophosphate + 3-Methylglutaconyl-CoA (R04138, EC 6.4.1.4). Catalysed by 3-methylcrotonyl-CoA carboxylase alpha subunit: MCCC1 (101689276); 3-methylcrotonyl-CoA carboxylase beta subunit: MCCC2 (101677144).
7. 3-Methylglutaconyl-CoA <=> (S)-3-Hydroxy-3-methylglutaryl-CoA. (S)-3-Hydroxy-3-methylglutaryl-CoA <=> 3-Methylglutaconyl-CoA + H2O (R02085, EC 4.2.1.18). Catalysed by methylglutaconyl-CoA hydratase: AUH (101670140).
8. (S)-3-Hydroxy-3-methylglutaryl-CoA <=> Acetoacetate. (S)-3-Hydroxy-3-methylglutaryl-CoA <=> Acetyl-CoA + Acetoacetate (R01360, EC 4.1.3.4). Catalysed by hydroxymethylglutaryl-CoA lyase: HMGCLL1 (101673363), HMGCL (101675648).

Reaction sequence 14
1. 1-Phosphatidyl-D-myo-inositol <=> (GlcNAc)1 (Ino-P)1. UDP-N-acetyl-D-glucosamine + 1-Phosphatidyl-D-myo-inositol <=> UDP + G00143 (R05916, EC 2.4.1.198). Catalysed by phosphatidylinositol N-acetylglucosaminyltransferase subunit A: PIGA (101671855); phosphatidylinositol N-acetylglucosaminyltransferase subunit H: PIGH (101670374); phosphatidylinositol N-acetylglucosaminyltransferase subunit C: PIGC (101686948); phosphatidylinositol N-acetylglucosaminyltransferase subunit Q: PIGQ (101691484); phosphatidylinositol N-acetylglucosaminyltransferase subunit P: PIGP (101683702); dolichol phosphate-mannose biosynthesis regulatory protein: DPM2 (101671240); phosphatidylinositol N-acetylglucosaminyltransferase subunit Y: PIGY (101693305).
2. (GlcNAc)1 (Ino-P)1 <=> (GlcN)1 (Ino-P)1. G00143 + H2O <=> G00144 + Acetate (R05917, EC 3.5.1.89). Catalysed by N-acetylglucosaminylphosphatidylinositol deacetylase: PIGL (101678879).
3. (GlcN)1 (Ino-P)1 <=> (GlcN)1 (Ino(acyl)-P)1. G00144 + Palmitoyl-CoA <=> G00145 + CoA (R05918, EC 2.3.-.-). Catalysed by glucosaminylphosphatidylinositol acyltransferase: PIGW (101692591).
4. (GlcN)1 (Ino(acyl)-P)1 <=> (GlcN)1 (Ino(acyl)-P)1 (Man)1. Dolichyl phosphate D-mannose + G00145 <=> Dolichyl phosphate + G00146 (R05919, EC 2.4.1.-). Catalysed by GPI mannosyltransferase 1 subunit M: PIGM (101687793); GPI mannosyltransferase 1 subunit X: PIGX (101672950).
5. (GlcN)1 (Ino(acyl)-P)1 (Man)1 <=> (GlcN)1 (Ino(acyl)-P)1 (Man)2. G00146 + Dolichyl phosphate D-mannose <=> G13128 + Dolichyl phosphate (R12350, EC 2.4.1.-). Catalysed by GPI mannosyltransferase 2: PIGV (101675352).
6. (GlcN)1 (Ino(acyl)-P)1 (Man)2 <=> (GlcN)1 (Ino(acyl)-P)1 (Man)2 (EtN)1 (P)1. G13128 + Phosphatidylethanolamine <=> G00148 + 1,2-Diacyl-sn-glycerol (R12351, EC 2.7.-.-). Catalysed by GPI ethanolamine phosphate transferase 1: PIGN (101672387).

Name of this pathway: Metabolic pathways - Mustela putorius furo (domestic ferret)
KEGG pathway mpuf01100
